Pantothenate and CoA biosynthesis in Arabidopsis thaliana
Subsystem of Model Exported from COBRA Toolbox (emilpaulitz/PCM), a genome-scale metabolic model of Arabidopsis thaliana. It holds 7 reactions and 6 genes.

1. L-Valine:2-oxoglutarate aminotransferase (R01214), EC 2.6.1.42
   alpha-Ketoglutarate, 2-Oxoglutarate + L-Valine <=> Glutamate + 3-Methyl-2-oxobutanoate  (chloroplast)
   Genes: BCAT3

2. (R)-2,3-Dihydroxy-3-methylbutanoate hydro-lyase (R04441), EC 4.2.1.9
   (R)-2,3-dihydroxy-3-methylbutanoate <=> H2O, water + 3-Methyl-2-oxobutanoate  (chloroplast)
   Genes: AT3G23940

3. 3-aminopropanal:NAD+ oxidoreductase (R00904), EC 1.2.1.19, 1.2.1.3, 1.2.1.5
   H2O, water + NAD+ + 3-Aminopropanal => NADH + H+, proton + beta-Alanine  (chloroplast)
   Genes: ALDH3I1 or ALDH10A8
   Note: Imported from aragem model, gpr from Uniprot

4. (R)-2,3-dihydroxy-3-methylbutanoate:NADP+ oxidoreductase (isomerizing) (R04439), EC 1.1.1.86
   NADP+ + (R)-2,3-dihydroxy-3-methylbutanoate <=> NADPH + H+, proton + 2-Acetolactate  (chloroplast)
   Genes: AT3G58610

5. 5,6-Dihydrouracil:NADP+ oxidoreductase (R00978), EC 1.3.1.2
   NADP+ + 5,6-Dihydrouracil <=> NADPH + H+, proton + Uracil  (chloroplast)
   Genes: PYD1

6. 3-ureidopropanoate amidohydrolase (R00905), EC 3.5.1.6
   H2O, water + H+, proton + 3-Ureidopropionate => CO2, carbon dioxide + Ammonia + beta-Alanine  (chloroplast)
   Genes: unknown gene
   Note: Evidence and GPR from Uniprot or BRENDA

7. 5,6-dihydrouracil amidohydrolase (R02269), EC 3.5.2.2
   H2O, water + 5,6-Dihydrouracil <=> 3-Ureidopropionate  (chloroplast)
   Genes: unknown gene
   Note: Evidence and GPR from Uniprot or BRENDA